A KEGG organism pathway
Organism: Hafnia paralvei (Prokaryotes > Bacteria > Enterobacteria > Hafnia)
Genes are placed on KEGG's reference pathway by orthology. The organism may not use every step.
Only part of this genome's gene assignments is listed here.

Reaction sequence 1
(1) Pyruvate => (S)-2-Acetolactate. (S)-2-Acetolactate + CO2 <=> 2 Pyruvate (R00226, EC 2.2.1.6). Catalysed by acetolactate synthase I/II/III large subunit: AL518_01160, AL518_03985, AL518_08420; acetolactate synthase I/III small subunit: AL518_08425; acetolactate synthase II small subunit: AL518_03980.
(2) (S)-2-Acetolactate <=> 3-Hydroxy-3-methyl-2-oxobutanoic acid (R05071, EC 1.1.1.86). Catalysed by ketol-acid reductoisomerase: AL518_03955.
(3) 3-Hydroxy-3-methyl-2-oxobutanoic acid => (R)-2,3-Dihydroxy-3-methylbutanoate. (R)-2,3-Dihydroxy-3-methylbutanoate + NADP+ <=> 3-Hydroxy-3-methyl-2-oxobutanoic acid + NADPH + H+ (R04440, EC 1.1.1.86). Catalysed by ketol-acid reductoisomerase: AL518_03955.
* Alternative to steps 2-3: (S)-2-Acetolactate => (R)-2,3-Dihydroxy-3-methylbutanoate. (R)-2,3-Dihydroxy-3-methylbutanoate + NADP+ <=> (S)-2-Acetolactate + NADPH + H+ (R04439, EC 1.1.1.86). Catalysed by ketol-acid reductoisomerase: AL518_03955.
(4) (R)-2,3-Dihydroxy-3-methylbutanoate => 3-Methyl-2-oxobutanoic acid. (R)-2,3-Dihydroxy-3-methylbutanoate <=> 3-Methyl-2-oxobutanoic acid + H2O (R04441, EC 4.2.1.9). Catalysed by dihydroxy-acid dehydratase: AL518_03970, ilvD (AL518_06715).
(5) 3-Methyl-2-oxobutanoic acid <=> L-Valine. L-Valine + 2-Oxoglutarate <=> 3-Methyl-2-oxobutanoic acid + L-Glutamate (R01214, EC 2.6.1.42). Catalysed by branched-chain amino acid aminotransferase: AL518_03975.
(6) New starting compound: 2-Oxobutanoate => (S)-2-Aceto-2-hydroxybutanoate. Pyruvate + 2-Oxobutanoate <=> (S)-2-Aceto-2-hydroxybutanoate + CO2 (R08648, EC 2.2.1.6). Catalysed by acetolactate synthase I/II/III large subunit: AL518_01160, AL518_03985, AL518_08420; acetolactate synthase I/III small subunit: AL518_08425; acetolactate synthase II small subunit: AL518_03980.
(7) (S)-2-Aceto-2-hydroxybutanoate <=> (R)-3-Hydroxy-3-methyl-2-oxopentanoate (R05069, EC 1.1.1.86). Catalysed by ketol-acid reductoisomerase: AL518_03955.
(8) (R)-3-Hydroxy-3-methyl-2-oxopentanoate => (R)-2,3-Dihydroxy-3-methylpentanoate. (R)-2,3-Dihydroxy-3-methylpentanoate + NADP+ <=> (R)-3-Hydroxy-3-methyl-2-oxopentanoate + NADPH + H+ (R05068, EC 1.1.1.86). Catalysed by ketol-acid reductoisomerase: AL518_03955.
(9) (R)-2,3-Dihydroxy-3-methylpentanoate => (S)-3-Methyl-2-oxopentanoic acid. (R)-2,3-Dihydroxy-3-methylpentanoate <=> (S)-3-Methyl-2-oxopentanoic acid + H2O (R05070, EC 4.2.1.9). Catalysed by dihydroxy-acid dehydratase: AL518_03970, ilvD.
(10) (S)-3-Methyl-2-oxopentanoic acid <=> L-Isoleucine. L-Isoleucine + 2-Oxoglutarate <=> (S)-3-Methyl-2-oxopentanoic acid + L-Glutamate (R02199, EC 2.6.1.42). Catalysed by branched-chain amino acid aminotransferase: AL518_03975.

Reaction sequence 2
(1) L-Aspartate => 4-Phospho-L-aspartate. ATP + L-Aspartate <=> ADP + 4-Phospho-L-aspartate (R00480, EC 2.7.2.4). Catalysed by aspartate kinase: AL518_03085; bifunctional aspartokinase / homoserine dehydrogenase 1: AL518_07995; bifunctional aspartokinase / homoserine dehydrogenase 2: metL (AL518_05260).
(2) 4-Phospho-L-aspartate => L-Aspartate 4-semialdehyde. L-Aspartate 4-semialdehyde + Orthophosphate + NADP+ <=> 4-Phospho-L-aspartate + NADPH + H+ (R02291, EC 1.2.1.11). Catalysed by aspartate-semialdehyde dehydrogenase: asd (AL518_05815).
(3) L-Aspartate 4-semialdehyde => (2S,4S)-4-Hydroxy-2,3,4,5-tetrahydrodipicolinate. L-Aspartate 4-semialdehyde + Pyruvate <=> (2S,4S)-4-Hydroxy-2,3,4,5-tetrahydrodipicolinate + H2O (R10147, EC 4.3.3.7). Catalysed by 4-hydroxy-tetrahydrodipicolinate synthase: AL518_10810.
(4) (2S,4S)-4-Hydroxy-2,3,4,5-tetrahydrodipicolinate => 2,3,4,5-Tetrahydrodipicolinate. 2,3,4,5-Tetrahydrodipicolinate + NAD+ + H2O <=> (2S,4S)-4-Hydroxy-2,3,4,5-tetrahydrodipicolinate + NADH + H+ (R04198, EC 1.17.1.8). Catalysed by 4-hydroxy-tetrahydrodipicolinate reductase: AL518_08165. Alternatively: 2,3,4,5-Tetrahydrodipicolinate + NADP+ + H2O <=> (2S,4S)-4-Hydroxy-2,3,4,5-tetrahydrodipicolinate + NADPH + H+ (R04199, EC 1.17.1.8). Catalysed by 4-hydroxy-tetrahydrodipicolinate reductase: AL518_08165.
(5) 2,3,4,5-Tetrahydrodipicolinate => N-Succinyl-2-L-amino-6-oxoheptanedioate. Succinyl-CoA + 2,3,4,5-Tetrahydrodipicolinate + H2O <=> CoA + N-Succinyl-2-L-amino-6-oxoheptanedioate (R04365, EC 2.3.1.117). Catalysed by 2,3,4,5-tetrahydropyridine-2,6-dicarboxylate N-succinyltransferase: dapD (AL518_08930).
(6) N-Succinyl-2-L-amino-6-oxoheptanedioate => N-Succinyl-LL-2,6-diaminoheptanedioate. N-Succinyl-LL-2,6-diaminoheptanedioate + 2-Oxoglutarate <=> N-Succinyl-2-L-amino-6-oxoheptanedioate + L-Glutamate (R04475, EC 2.6.1.17). Catalysed by acetylornithine/N-succinyldiaminopimelate aminotransferase: AL518_06090.
(7) N-Succinyl-LL-2,6-diaminoheptanedioate => LL-2,6-Diaminoheptanedioate. N-Succinyl-LL-2,6-diaminoheptanedioate + H2O <=> Succinate + LL-2,6-Diaminoheptanedioate (R02734, EC 3.5.1.18). Catalysed by succinyl-diaminopimelate desuccinylase: AL518_10855.
(8) LL-2,6-Diaminoheptanedioate <=> meso-2,6-Diaminoheptanedioate (R02735, EC 5.1.1.7). Catalysed by diaminopimelate epimerase: AL518_03785.
(9) meso-2,6-Diaminoheptanedioate => L-Lysine. meso-2,6-Diaminoheptanedioate <=> L-Lysine + CO2 (R00451, EC 4.1.1.20). Catalysed by diaminopimelate decarboxylase: AL518_00960.

Reaction sequence 3 (genes listed for only part of it)
(1) L-Aspartate => 4-Phospho-L-aspartate. Reaction R00480 (AL518_03085, AL518_07995, metL), as in step 1 of reaction sequence 2.
(2) 4-Phospho-L-aspartate => L-Aspartate 4-semialdehyde. Reaction R02291 (asd), as in step 2 of reaction sequence 2.
(3) L-Aspartate 4-semialdehyde => L-Homoserine. L-Homoserine + NAD+ <=> L-Aspartate 4-semialdehyde + NADH + H+ (R01773, EC 1.1.1.3). Catalysed by bifunctional aspartokinase / homoserine dehydrogenase 1: AL518_07995; bifunctional aspartokinase / homoserine dehydrogenase 2: metL. Alternatively: L-Homoserine + NADP+ <=> L-Aspartate 4-semialdehyde + NADPH + H+ (R01775, EC 1.1.1.3). Catalysed by bifunctional aspartokinase / homoserine dehydrogenase 1: AL518_07995; bifunctional aspartokinase / homoserine dehydrogenase 2: metL.
(4) L-Homoserine => O-Succinyl-L-homoserine. Succinyl-CoA + L-Homoserine <=> CoA + O-Succinyl-L-homoserine (R01777, EC 2.3.1.46). Catalysed by homoserine O-succinyltransferase/O-acetyltransferase: AL518_06485.
(5) O-Succinyl-L-homoserine => L-Cystathionine. O-Succinyl-L-homoserine + L-Cysteine <=> L-Cystathionine + Succinate (R03260, EC 2.5.1.48). Catalysed by cystathionine gamma-synthase: AL518_05265.
(6) From the product of step 3: L-Homoserine => O-Phospho-L-homoserine. ATP + L-Homoserine <=> ADP + O-Phospho-L-homoserine (R01771, EC 2.7.1.39). Catalysed by homoserine kinase: AL518_08000.
(7) O-Phospho-L-homoserine => L-Cystathionine. Reaction R13363.
(8) L-Cystathionine => L-Homocysteine. L-Cystathionine + H2O <=> L-Homocysteine + Ammonia + Pyruvate (R01286, EC 4.4.1.13). Catalysed by cysteine-S-conjugate beta-lyase: AL518_00175, AL518_14685, AL518_15920, AL518_16050.
(9) L-Homocysteine => L-Methionine. 5-Methyltetrahydrofolate + L-Homocysteine <=> Tetrahydrofolate + L-Methionine (R00946, EC 2.1.1.13). Catalysed by 5-methyltetrahydrofolate--homocysteine methyltransferase: AL518_03095. Alternatively: 5-Methyltetrahydropteroyltri-L-glutamate + L-Homocysteine <=> Tetrahydropteroyltri-L-glutamate + L-Methionine (R04405, EC 2.1.1.14). Catalysed by 5-methyltetrahydropteroyltriglutamate--homocysteine methyltransferase: AL518_03615.

Reaction sequence 4
(1) 5-Phospho-alpha-D-ribose 1-diphosphate => 1-(5-Phospho-D-ribosyl)-ATP. 1-(5-Phospho-D-ribosyl)-ATP + Diphosphate <=> ATP + 5-Phospho-alpha-D-ribose 1-diphosphate (R01071, EC 2.4.2.17). Catalysed by ATP phosphoribosyltransferase: AL518_17795.
(2) 1-(5-Phospho-D-ribosyl)-ATP => Phosphoribosyl-AMP. 1-(5-Phospho-D-ribosyl)-ATP + H2O <=> Phosphoribosyl-AMP + Diphosphate (R04035, EC 3.6.1.31). Catalysed by phosphoribosyl-AMP cyclohydrolase / phosphoribosyl-ATP pyrophosphohydrolase: AL518_17830.
(3) Phosphoribosyl-AMP => 5-(5-Phospho-D-ribosylaminoformimino)-1-(5-phosphoribosyl)-imidazole-4-carboxamide. Phosphoribosyl-AMP + H2O <=> 5-(5-Phospho-D-ribosylaminoformimino)-1-(5-phosphoribosyl)-imidazole-4-carboxamide (R04037, EC 3.5.4.19). Catalysed by phosphoribosyl-AMP cyclohydrolase / phosphoribosyl-ATP pyrophosphohydrolase: AL518_17830.
(4) 5-(5-Phospho-D-ribosylaminoformimino)-1-(5-phosphoribosyl)-imidazole-4-carboxamide <=> N-(5'-Phospho-D-1'-ribulosylformimino)-5-amino-1-(5''-phospho-D-ribosyl)-4-imidazolecarboxamide (R04640, EC 5.3.1.16). Catalysed by phosphoribosylformimino-5-aminoimidazole carboxamide ribotide isomerase: hisA (AL518_17820).
(5) N-(5'-Phospho-D-1'-ribulosylformimino)-5-amino-1-(5''-phospho-D-ribosyl)-4-imidazolecarboxamide => D-erythro-1-(Imidazol-4-yl)glycerol 3-phosphate. N-(5'-Phospho-D-1'-ribulosylformimino)-5-amino-1-(5''-phospho-D-ribosyl)-4-imidazolecarboxamide + L-Glutamine <=> D-erythro-1-(Imidazol-4-yl)glycerol 3-phosphate + 1-(5'-Phosphoribosyl)-5-amino-4-imidazolecarboxamide + L-Glutamate (R04558, EC 4.3.2.10). Catalysed by imidazole glycerol-phosphate synthase subunit HisF: hisF (AL518_17825); imidazole glycerol-phosphate synthase subunit HisH: hisH (AL518_17815).
(6) D-erythro-1-(Imidazol-4-yl)glycerol 3-phosphate => 3-(Imidazol-4-yl)-2-oxopropyl phosphate. D-erythro-1-(Imidazol-4-yl)glycerol 3-phosphate <=> 3-(Imidazol-4-yl)-2-oxopropyl phosphate + H2O (R03457, EC 4.2.1.19). Catalysed by imidazoleglycerol-phosphate dehydratase / histidinol-phosphatase: AL518_17810.
(7) 3-(Imidazol-4-yl)-2-oxopropyl phosphate => L-Histidinol phosphate. L-Histidinol phosphate + 2-Oxoglutarate <=> 3-(Imidazol-4-yl)-2-oxopropyl phosphate + L-Glutamate (R03243, EC 2.6.1.9). Catalysed by histidinol-phosphate aminotransferase: AL518_01750, AL518_17805.
(8) L-Histidinol phosphate => L-Histidinol. L-Histidinol phosphate + H2O <=> L-Histidinol + Orthophosphate (R03013, EC 3.1.3.15). Catalysed by imidazoleglycerol-phosphate dehydratase / histidinol-phosphatase: AL518_17810.
(9) L-Histidinol => L-Histidinal. L-Histidinol + NAD+ <=> L-Histidinal + NADH + H+ (R03012, EC 1.1.1.23). Catalysed by histidinol dehydrogenase: hisD (AL518_17800).
(10) L-Histidinal => L-Histidine. L-Histidinal + H2O + NAD+ <=> L-Histidine + NADH + H+ (R01163, EC 1.1.1.23). Catalysed by histidinol dehydrogenase: hisD.

Reaction sequence 5
(1) Phosphoenolpyruvate + D-Erythrose 4-phosphate => 2-Dehydro-3-deoxy-D-arabino-heptonate 7-phosphate. Phosphoenolpyruvate + D-Erythrose 4-phosphate + H2O <=> 2-Dehydro-3-deoxy-D-arabino-heptonate 7-phosphate + Orthophosphate (R01826, EC 2.5.1.54). Catalysed by 3-deoxy-7-phosphoheptulonate synthase: AL518_00605, AL518_15115, AL518_18695.
(2) 2-Dehydro-3-deoxy-D-arabino-heptonate 7-phosphate => 3-Dehydroquinate. 2-Dehydro-3-deoxy-D-arabino-heptonate 7-phosphate <=> 3-Dehydroquinate + Orthophosphate (R03083, EC 4.2.3.4). Catalysed by 3-dehydroquinate synthase: AL518_05985.
(3) 3-Dehydroquinate => 3-Dehydroshikimate. 3-Dehydroquinate <=> 3-Dehydroshikimate + H2O (R03084, EC 4.2.1.10). Catalysed by 3-dehydroquinate dehydratase II: aroQ (AL518_06795).
(4) 3-Dehydroshikimate => Shikimate. Shikimate + NADP+ <=> 3-Dehydroshikimate + NADPH + H+ (R02413, EC 1.1.1.25). Catalysed by shikimate dehydrogenase: AL518_06445.
(5) Shikimate => Shikimate 3-phosphate. ATP + Shikimate <=> ADP + Shikimate 3-phosphate (R02412, EC 2.7.1.71). Catalysed by shikimate kinase: AL518_05980.
(6) Shikimate 3-phosphate => 5-O-(1-Carboxyvinyl)-3-phosphoshikimate. Phosphoenolpyruvate + Shikimate 3-phosphate <=> Orthophosphate + 5-O-(1-Carboxyvinyl)-3-phosphoshikimate (R03460, EC 2.5.1.19). Catalysed by 3-phosphoshikimate 1-carboxyvinyltransferase: aroA (AL518_17405).
(7) 5-O-(1-Carboxyvinyl)-3-phosphoshikimate => Chorismate. 5-O-(1-Carboxyvinyl)-3-phosphoshikimate <=> Chorismate + Orthophosphate (R01714, EC 4.2.3.5). Catalysed by chorismate synthase: AL518_11180.

Reaction sequence 6
(1) Chorismate => Anthranilate. Chorismate + Ammonia <=> Anthranilate + Pyruvate + H2O (R00985, EC 4.1.3.27). Catalysed by anthranilate synthase component I: AL518_13930; anthranilate synthase component II: AL518_13925. Alternatively: Chorismate + L-Glutamine <=> Anthranilate + Pyruvate + L-Glutamate (R00986, EC 4.1.3.27). Catalysed by anthranilate synthase component I: AL518_13930; anthranilate synthase component II: AL518_13925.
(2) Anthranilate => N-(5-Phospho-D-ribosyl)anthranilate. N-(5-Phospho-D-ribosyl)anthranilate + Diphosphate <=> Anthranilate + 5-Phospho-alpha-D-ribose 1-diphosphate (R01073, EC 2.4.2.18). Catalysed by anthranilate phosphoribosyltransferase: trpD (AL518_13920).
(3) N-(5-Phospho-D-ribosyl)anthranilate <=> 1-(2-Carboxyphenylamino)-1-deoxy-D-ribulose 5-phosphate (R03509, EC 5.3.1.24). Catalysed by indole-3-glycerol phosphate synthase / phosphoribosylanthranilate isomerase: AL518_13915.
(4) 1-(2-Carboxyphenylamino)-1-deoxy-D-ribulose 5-phosphate => Indoleglycerol phosphate. 1-(2-Carboxyphenylamino)-1-deoxy-D-ribulose 5-phosphate <=> Indoleglycerol phosphate + CO2 + H2O (R03508, EC 4.1.1.48). Catalysed by indole-3-glycerol phosphate synthase / phosphoribosylanthranilate isomerase: AL518_13915.
(5) Indoleglycerol phosphate => L-Tryptophan. L-Serine + Indoleglycerol phosphate <=> L-Tryptophan + D-Glyceraldehyde 3-phosphate + H2O (R02722, EC 4.2.1.20). Catalysed by tryptophan synthase alpha chain: AL518_13905; tryptophan synthase beta chain: trpB (AL518_13910).

Reaction sequence 7
(1) Glycerone phosphate <=> D-Glyceraldehyde 3-phosphate. D-Glyceraldehyde 3-phosphate <=> Glycerone phosphate (R01015, EC 5.3.1.1). Catalysed by triosephosphate isomerase (TIM): AL518_04210.
(2) D-Glyceraldehyde 3-phosphate <=> 3-Phospho-D-glyceroyl phosphate. D-Glyceraldehyde 3-phosphate + Orthophosphate + NAD+ <=> 3-Phospho-D-glyceroyl phosphate + NADH + H+ (R01061, EC 1.2.1.12). Catalysed by glyceraldehyde 3-phosphate dehydrogenase (phosphorylating): AL518_13445.
(3) 3-Phospho-D-glyceroyl phosphate <=> 3-Phospho-D-glycerate. ATP + 3-Phospho-D-glycerate <=> ADP + 3-Phospho-D-glyceroyl phosphate (R01512, EC 2.7.2.3). Catalysed by phosphoglycerate kinase: AL518_01260.
(4) 3-Phospho-D-glycerate <=> 2-Phospho-D-glycerate. 2-Phospho-D-glycerate <=> 3-Phospho-D-glycerate (R01518, EC 5.4.2.11, 5.4.2.12). Catalysed by 2,3-bisphosphoglycerate-dependent phosphoglycerate mutase: AL518_18685; 2,3-bisphosphoglycerate-independent phosphoglycerate mutase: AL518_04280; 2,3-bisphosphoglycerate-dependent phosphoglycerate mutase: AL518_07890.
(5) 2-Phospho-D-glycerate <=> Phosphoenolpyruvate. 2-Phospho-D-glycerate <=> Phosphoenolpyruvate + H2O (R00658, EC 4.2.1.11). Catalysed by enolase 1/2/3: AL518_19585.
(6) Phosphoenolpyruvate => Pyruvate. ATP + Pyruvate <=> ADP + Phosphoenolpyruvate (R00200, EC 2.7.1.40). Catalysed by pyruvate kinase: AL518_13825, pyk (AL518_15960).

Reaction sequence 8
(1) L-Glutamate => N-Acetyl-L-glutamate. Acetyl-CoA + L-Glutamate <=> CoA + N-Acetyl-L-glutamate (R00259, EC 2.3.1.1). Catalysed by amino-acid N-acetyltransferase: AL518_08825.
(2) N-Acetyl-L-glutamate => N-Acetyl-L-glutamate 5-phosphate. ATP + N-Acetyl-L-glutamate <=> ADP + N-Acetyl-L-glutamate 5-phosphate (R02649, EC 2.7.2.8). Catalysed by acetylglutamate kinase: argB (AL518_04100).
(3) N-Acetyl-L-glutamate 5-phosphate => N-Acetyl-L-glutamate 5-semialdehyde. N-Acetyl-L-glutamate 5-semialdehyde + Orthophosphate + NADP+ <=> N-Acetyl-L-glutamate 5-phosphate + NADPH + H+ (R03443, EC 1.2.1.38). Catalysed by N-acetyl-gamma-glutamyl-phosphate reductase: AL518_04105.
(4) N-Acetyl-L-glutamate 5-semialdehyde => N-Acetylornithine. N-Acetylornithine + 2-Oxoglutarate <=> N-Acetyl-L-glutamate 5-semialdehyde + L-Glutamate (R02283, EC 2.6.1.11). Catalysed by acetylornithine/N-succinyldiaminopimelate aminotransferase: AL518_06090.
(5) N-Acetylornithine => L-Ornithine. N-Acetylornithine + H2O <=> Acetate + L-Ornithine (R00669, EC 3.5.1.16). Catalysed by acetylornithine deacetylase: AL518_04110.

Reaction sequence 9
(1) D-Fructose 6-phosphate + D-Glyceraldehyde 3-phosphate <=> D-Erythrose 4-phosphate + D-Xylulose 5-phosphate (R01067, EC 2.2.1.1). Catalysed by transketolase: tkt (AL518_01270), AL518_11425, AL518_11430.
(2) D-Erythrose 4-phosphate + D-Fructose 6-phosphate <=> Sedoheptulose 7-phosphate + D-Glyceraldehyde 3-phosphate. Sedoheptulose 7-phosphate + D-Glyceraldehyde 3-phosphate <=> D-Erythrose 4-phosphate + D-Fructose 6-phosphate (R08575, EC 2.2.1.2). Catalysed by transaldolase: tal (AL518_08025).
(3) Sedoheptulose 7-phosphate + D-Glyceraldehyde 3-phosphate <=> D-Ribose 5-phosphate + D-Xylulose 5-phosphate (R01641, EC 2.2.1.1). Catalysed by transketolase: tkt, AL518_11425, AL518_11430.
(4) D-Xylulose 5-phosphate <=> D-Ribulose 5-phosphate. D-Ribulose 5-phosphate <=> D-Xylulose 5-phosphate (R01529, EC 5.1.3.1). Catalysed by ribulose-phosphate 3-epimerase: AL518_06000.
(5) D-Ribulose 5-phosphate <=> D-Ribose 5-phosphate. D-Ribose 5-phosphate <=> D-Ribulose 5-phosphate (R01056, EC 5.3.1.6). Catalysed by ribose 5-phosphate isomerase A: AL518_01230.

Reaction sequence 10
(1) 3-Phospho-D-glycerate <=> 3-Phosphonooxypyruvate. 3-Phospho-D-glycerate + NAD+ <=> 3-Phosphonooxypyruvate + NADH + H+ (R01513, EC 1.1.1.95). Catalysed by D-3-phosphoglycerate dehydrogenase / 2-oxoglutarate reductase: AL518_01225.
(2) 3-Phosphonooxypyruvate <=> O-Phospho-L-serine. O-Phospho-L-serine + 2-Oxoglutarate <=> 3-Phosphonooxypyruvate + L-Glutamate (R04173, EC 2.6.1.52). Catalysed by phosphoserine aminotransferase: AL518_17410.
(3) O-Phospho-L-serine => L-Serine. O-Phospho-L-serine + H2O <=> L-Serine + Orthophosphate (R00582, EC 3.1.3.3). Catalysed by phosphoserine phosphatase: serB (AL518_07830).

Reaction sequence 11
(1) Chorismate <=> Prephenate (R01715, EC 5.4.99.5). Catalysed by chorismate mutase / prephenate dehydratase: pheA (AL518_00595); chorismate mutase / prephenate dehydrogenase: tyrA (AL518_00600).
(2) Prephenate => Phenylpyruvate. Prephenate <=> Phenylpyruvate + H2O + CO2 (R01373, EC 4.2.1.51). Catalysed by chorismate mutase / prephenate dehydratase: pheA.
(3) Phenylpyruvate => L-Phenylalanine. L-Phenylalanine + 2-Oxoglutarate <=> Phenylpyruvate + L-Glutamate (R00694, EC 2.6.1.1, 2.6.1.57, 2.6.1.9). Catalysed by aspartate aminotransferase: AL518_17275; histidinol-phosphate aminotransferase: AL518_01750, AL518_17805; aromatic-amino-acid transaminase: AL518_06520.

Reaction sequence 12
(1) Chorismate => Prephenate. Reaction R01715 (pheA, tyrA), as in step 1 of reaction sequence 11.
(2) Prephenate => 3-(4-Hydroxyphenyl)pyruvate. Prephenate + NAD+ <=> 3-(4-Hydroxyphenyl)pyruvate + CO2 + NADH + H+ (R01728, EC 1.3.1.12). Catalysed by chorismate mutase / prephenate dehydrogenase: tyrA.
(3) 3-(4-Hydroxyphenyl)pyruvate => L-Tyrosine. L-Tyrosine + 2-Oxoglutarate <=> 3-(4-Hydroxyphenyl)pyruvate + L-Glutamate (R00734, EC 2.6.1.1, 2.6.1.57, 2.6.1.9). Catalysed by aspartate aminotransferase: AL518_17275; histidinol-phosphate aminotransferase: AL518_01750, AL518_17805; aromatic-amino-acid transaminase: AL518_06520.

Reaction sequence 13
(1) Oxaloacetate + Acetyl-CoA => Citrate. Citrate + CoA <=> Acetyl-CoA + H2O + Oxaloacetate (R00351, EC 2.3.3.1). Catalysed by citrate synthase: gltA (AL518_18840).
(2) Citrate => Isocitrate. Citrate <=> cis-Aconitate + H2O (R01325, EC 4.2.1.3). Catalysed by aconitate hydratase: acnA (AL518_15425); aconitate hydratase 2 / 2-methylisocitrate dehydratase: acnB (AL518_08625). Then: Isocitrate <=> cis-Aconitate + H2O (R01900, EC 4.2.1.3). Catalysed by aconitate hydratase: acnA; aconitate hydratase 2 / 2-methylisocitrate dehydratase: acnB. Alternatively: Citrate <=> Isocitrate (R01324, EC 4.2.1.3). Catalysed by aconitate hydratase: acnA; aconitate hydratase 2 / 2-methylisocitrate dehydratase: acnB.
(3) Isocitrate => 2-Oxoglutarate. Isocitrate + NADP+ <=> Oxalosuccinate + NADPH + H+ (R01899, EC 1.1.1.42). Catalysed by isocitrate dehydrogenase: AL518_15625. Then: Oxalosuccinate <=> 2-Oxoglutarate + CO2 (R00268, EC 1.1.1.42). Catalysed by isocitrate dehydrogenase: AL518_15625. Alternatively: Isocitrate + NADP+ <=> 2-Oxoglutarate + CO2 + NADPH + H+ (R00267, EC 1.1.1.42). Catalysed by isocitrate dehydrogenase: AL518_15625.

Reaction sequence 14
(1) L-Glutamate => L-Glutamyl 5-phosphate. ATP + L-Glutamate <=> ADP + L-Glutamyl 5-phosphate (R00239, EC 2.7.2.11). Catalysed by glutamate 5-kinase: AL518_09260.
(2) L-Glutamyl 5-phosphate => L-Glutamate 5-semialdehyde. L-Glutamate 5-semialdehyde + Orthophosphate + NADP+ <=> L-Glutamyl 5-phosphate + NADPH + H+ (R03313, EC 1.2.1.41). Catalysed by glutamate-5-semialdehyde dehydrogenase: proA (AL518_09265).
(3) L-Glutamate 5-semialdehyde => (S)-1-Pyrroline-5-carboxylate. L-Glutamate 5-semialdehyde <=> (S)-1-Pyrroline-5-carboxylate + H2O (R03314). Non-enzymatic.
(4) (S)-1-Pyrroline-5-carboxylate => L-Proline. L-Proline + NADP+ <=> (S)-1-Pyrroline-5-carboxylate + NADPH + H+ (R01251, EC 1.5.1.2). Catalysed by pyrroline-5-carboxylate reductase: AL518_05500.

Reaction sequence 15
(1) Carbamoyl phosphate + L-Ornithine => L-Citrulline. Carbamoyl phosphate + L-Ornithine <=> Orthophosphate + L-Citrulline (R01398, EC 2.1.3.3). Catalysed by ornithine carbamoyltransferase: argF (AL518_07015).
(2) L-Citrulline + L-Aspartate => N-(L-Arginino)succinate. ATP + L-Citrulline + L-Aspartate <=> AMP + Diphosphate + N-(L-Arginino)succinate (R01954, EC 6.3.4.5). Catalysed by argininosuccinate synthase: AL518_04095.
(3) N-(L-Arginino)succinate => L-Arginine + Fumarate. N-(L-Arginino)succinate <=> Fumarate + L-Arginine (R01086, EC 4.3.2.1). Catalysed by argininosuccinate lyase: AL518_04090.

Reaction sequence 16
(1) L-Serine => O-Acetyl-L-serine. L-Serine + Acetyl-CoA <=> O-Acetyl-L-serine + CoA (R00586, EC 2.3.1.30). Catalysed by serine O-acetyltransferase: AL518_04255.
(2) O-Acetyl-L-serine + Hydrogen sulfide => L-Cysteine. O-Acetyl-L-serine + Hydrogen sulfide <=> L-Cysteine + Acetate (R00897, EC 2.5.1.47). Catalysed by cysteine synthase: AL518_10120, cysK (AL518_18365).

Reaction sequence 17 (genes listed for only part of it)
(1) Pyruvate => (R)-2-Methylmalate. Reaction R07399.
(2) (R)-2-Methylmalate => 2-Methylmaleate. (R)-2-Methylmalate <=> 2-Methylmaleate + H2O (R03896, EC 4.2.1.35). Catalysed by 3-isopropylmalate/(R)-2-methylmalate dehydratase large subunit: leuC (AL518_08395); 3-isopropylmalate/(R)-2-methylmalate dehydratase small subunit: leuD (AL518_08390).
(3) 2-Methylmaleate => D-erythro-3-Methylmalate. 2-Methylmaleate + H2O <=> D-erythro-3-Methylmalate (R03898, EC 4.2.1.35). Catalysed by 3-isopropylmalate/(R)-2-methylmalate dehydratase large subunit: leuC; 3-isopropylmalate/(R)-2-methylmalate dehydratase small subunit: leuD.
(4) D-erythro-3-Methylmalate => 2-Oxobutanoate. 2-Oxobutanoate + CO2 + NADH + H+ <=> D-erythro-3-Methylmalate + NAD+ (R00994, EC 1.1.1.85). Catalysed by 3-isopropylmalate dehydrogenase: leuB (AL518_08400).

Reaction sequence 18 (genes listed for only part of it)
(1) L-Methionine => S-Adenosyl-L-methionine. Orthophosphate + Diphosphate + S-Adenosyl-L-methionine <=> ATP + L-Methionine + H2O (R00177, EC 2.5.1.6). Catalysed by S-adenosylmethionine synthetase: metK (AL518_01370).
(2) S-Adenosyl-L-methionine => S-Adenosyl-L-homocysteine. Reaction R10404.
(3) S-Adenosyl-L-homocysteine => S-Ribosyl-L-homocysteine. S-Adenosyl-L-homocysteine + H2O <=> S-Ribosyl-L-homocysteine + Adenine (R00194, EC 3.2.2.9). Catalysed by adenosylhomocysteine nucleosidase: AL518_00095.
(4) S-Ribosyl-L-homocysteine => L-Homocysteine. S-Ribosyl-L-homocysteine <=> (S)-4,5-Dihydroxypentane-2,3-dione + L-Homocysteine (R01291, EC 4.4.1.21). Catalysed by S-ribosylhomocysteine lyase: AL518_00665.
(5) L-Homocysteine => L-Cystathionine. Reaction R10305.
(6) L-Cystathionine => L-Cysteine. Reaction R01001.

Reaction sequence 19 (genes listed for only part of it)
(1) D-Ribulose 5-phosphate + Formaldehyde <=> D-arabino-Hex-3-ulose 6-phosphate. Reaction R05338.
(2) D-arabino-Hex-3-ulose 6-phosphate <=> D-Fructose 6-phosphate. Reaction R05339.
(3) D-Fructose 6-phosphate <=> D-Fructose 1,6-bisphosphate. ATP + D-Fructose 6-phosphate <=> ADP + D-Fructose 1,6-bisphosphate (R00756, EC 2.7.1.11). Catalysed by 6-phosphofructokinase 1: pfkA (AL518_04220); 6-phosphofructokinase 2: AL518_14305.
(4) D-Fructose 1,6-bisphosphate <=> D-Glyceraldehyde 3-phosphate. D-Fructose 1,6-bisphosphate <=> Glycerone phosphate + D-Glyceraldehyde 3-phosphate (R01068, EC 4.1.2.13). Catalysed by fructose-bisphosphate aldolase, class II: AL518_01255, kbaY (AL518_02775); fructose-bisphosphate aldolase, class I: AL518_13640.

Further reactions
* N-Acetyl-L-citrulline => L-Citrulline. N-Acetyl-L-citrulline + H2O <=> Acetate + L-Citrulline (R09107, EC 3.5.1.16). Catalysed by acetylornithine deacetylase: AL518_04110.
* L-Threonine => 2-Oxobutanoate. L-Threonine <=> 2-Oxobutanoate + Ammonia (R00996, EC 4.3.1.19). Catalysed by threonine dehydratase: ilvA (AL518_03965), AL518_05435.
* O-Phospho-L-homoserine => L-Threonine. O-Phospho-L-homoserine + H2O <=> L-Threonine + Orthophosphate (R01466, EC 4.2.3.1). Catalysed by threonine synthase: AL518_08005.
* Prephenate => L-Arogenate. Oxaloacetate + L-Arogenate <=> L-Aspartate + Prephenate (R01731, EC 2.6.1.57). Catalysed by aromatic-amino-acid transaminase: AL518_06520.
* L-Arogenate => L-Phenylalanine. L-Arogenate <=> L-Phenylalanine + H2O + CO2 (R00691, EC 4.2.1.51). Catalysed by chorismate mutase / prephenate dehydratase: pheA.
* D-Ribose 5-phosphate => 5-Phospho-alpha-D-ribose 1-diphosphate. ATP + D-Ribose 5-phosphate <=> AMP + 5-Phospho-alpha-D-ribose 1-diphosphate (R01049, EC 2.7.6.1). Catalysed by ribose-phosphate pyrophosphokinase: AL518_16195.
* L-Aspartate 4-semialdehyde => L-2,4-Diaminobutanoate. L-Glutamate + L-Aspartate 4-semialdehyde <=> 2-Oxoglutarate + L-2,4-Diaminobutanoate (R06977, EC 2.6.1.76). Catalysed by diaminobutyrate-2-oxoglutarate transaminase: AL518_01290.
* 3-Methyl-2-oxobutanoic acid => alpha-Isopropylmalate. alpha-Isopropylmalate + CoA <=> Acetyl-CoA + 3-Methyl-2-oxobutanoic acid + H2O (R01213, EC 2.3.3.13). Catalysed by 2-isopropylmalate synthase: AL518_08405.
* alpha-Isopropylmalate => (2R,3S)-3-Isopropylmalate. (2R,3S)-3-Isopropylmalate <=> alpha-Isopropylmalate (R10170, EC 4.2.1.33). Catalysed by 3-isopropylmalate/(R)-2-methylmalate dehydratase large subunit: leuC; 3-isopropylmalate/(R)-2-methylmalate dehydratase small subunit: leuD.
* (2R,3S)-3-Isopropylmalate => 4-Methyl-2-oxopentanoate. (2R,3S)-3-Isopropylmalate + NAD+ <=> 4-Methyl-2-oxopentanoate + CO2 + NADH + H+ (R10052, EC 1.1.1.85). Catalysed by 3-isopropylmalate dehydrogenase: leuB.
* L-Aspartate <=> Oxaloacetate. L-Aspartate + 2-Oxoglutarate <=> Oxaloacetate + L-Glutamate (R00355, EC 2.6.1.1). Catalysed by aspartate aminotransferase: AL518_17275.
* L-Aspartate => L-Asparagine. ATP + L-Aspartate + Ammonia <=> AMP + Diphosphate + L-Asparagine (R00483, EC 6.3.1.1). Catalysed by aspartate--ammonia ligase: AL518_04825.
* L-Aspartate => L-Asparagine. ATP + L-Aspartate + L-Glutamine + H2O <=> AMP + Diphosphate + L-Asparagine + L-Glutamate (R00578, EC 6.3.5.4). Catalysed by asparagine synthase (glutamine-hydrolysing): asnB (AL518_19025).
* L-Glutamate => L-Glutamine. ATP + L-Glutamate + Ammonia <=> ADP + Orthophosphate + L-Glutamine (R00253, EC 6.3.1.2). Catalysed by glutamine synthetase: glnA (AL518_05340).
* L-Glutamine => L-Glutamate. 2 L-Glutamate + NADP+ <=> L-Glutamine + 2-Oxoglutarate + NADPH + H+ (R00114, EC 1.4.1.13). Catalysed by glutamate synthase (NADPH) large chain: AL518_07765; glutamate synthase (NADPH) small chain: AL518_07760.
* L-Threonine <=> Glycine. L-Threonine <=> Glycine + Acetaldehyde (R00751, EC 4.1.2.48). Catalysed by threonine aldolase: AL518_17585.
* Glycine <=> L-Serine. 5,10-Methylenetetrahydrofolate + Glycine + H2O <=> Tetrahydrofolate + L-Serine (R00945, EC 2.1.2.1). Catalysed by glycine hydroxymethyltransferase: AL518_00320.
* L-Serine => Pyruvate. L-Serine <=> Pyruvate + Ammonia (R00220, EC 4.3.1.17, 4.3.1.19). Catalysed by L-serine dehydratase: AL518_14210, AL518_17735; threonine dehydratase: ilvA, AL518_05435.
* 2-Oxoglutarate <=> L-Glutamate. L-Alanine + 2-Oxoglutarate <=> Pyruvate + L-Glutamate (R00258, EC 2.6.1.2). Catalysed by alanine-synthesizing transaminase: AL518_11470.
* (S)-1-Pyrroline-5-carboxylate => L-Proline. L-Proline + NAD+ <=> (S)-1-Pyrroline-5-carboxylate + NADH + H+ (R01248, EC 1.5.1.2). Catalysed by pyrroline-5-carboxylate reductase: AL518_05500.
* O-Phospho-L-serine => L-Cysteine. O-Phospho-L-serine + Hydrogen sulfide <=> L-Cysteine + Orthophosphate (R07274, EC 2.5.1.47). Catalysed by cysteine synthase: AL518_10120, cysK.
* O-Acetyl-L-serine => S-Sulfo-L-cysteine. O-Acetyl-L-serine + Thiosulfate <=> S-Sulfo-L-cysteine + Acetate (R03132, EC 2.5.1.144). Catalysed by S-sulfo-L-cysteine synthase (O-acetyl-L-serine-dependent): cysM (AL518_18390).
* L-Histidinol => L-Histidine. L-Histidinol + 2 NAD+ + H2O <=> L-Histidine + 2 NADH + 2 H+ (R01158, EC 1.1.1.23). Catalysed by histidinol dehydrogenase: hisD.
* L-Leucine <=> 4-Methyl-2-oxopentanoate. L-Leucine + 2-Oxoglutarate <=> 4-Methyl-2-oxopentanoate + L-Glutamate (R01090, EC 2.6.1.42). Catalysed by branched-chain amino acid aminotransferase: AL518_03975.

This pathway is Biosynthesis of amino acids - Hafnia paralvei.
KEGG pathway hpar01230
Class: Pathway map

Modules complete in this genome
* Valine/isoleucine biosynthesis, pyruvate => valine / 2-oxobutanoate => isoleucine (M00019)
* Serine biosynthesis, glycerate-3P => serine (M00020)
* Cysteine biosynthesis, serine => cysteine (M00021)
* Shikimate pathway, phosphoenolpyruvate + erythrose-4P => chorismate (M00022)
* Tryptophan biosynthesis, chorismate => tryptophan (M00023)
* Phenylalanine biosynthesis, chorismate => phenylpyruvate => phenylalanine (M00024)
* Tyrosine biosynthesis, chorismate => HPP => tyrosine (M00025)
* Histidine biosynthesis, PRPP => histidine (M00026)
* Ornithine biosynthesis, glutamate => ornithine (M00028)
* Citrate cycle, first carbon oxidation, oxaloacetate => 2-oxoglutarate (M00010)
* Glycolysis, core module involving three-carbon compounds (M00002)
* PRPP biosynthesis, ribose-5P => PRPP (M00005)
* Pentose phosphate pathway, non-oxidative phase, fructose-6P => ribose-5P (M00007)
* Proline biosynthesis, glutamate => proline (M00015)
* Lysine biosynthesis, succinyl-DAP pathway, aspartate => lysine (M00016)
* Methionine biosynthesis, aspartate => homoserine => methionine (M00017)
* Threonine biosynthesis, aspartate => homoserine => threonine (M00018)
* Isoleucine biosynthesis, threonine => 2-oxobutanoate => isoleucine (M00570)
* Leucine biosynthesis, 2-oxoisovalerate => 2-oxoisocaproate (M00432)
* Arginine biosynthesis, ornithine => arginine (M00844)
